Ubiquinone and other terpenoid-quinone biosynthesis in Herminiimonas arsenicoxydans
Subsystem of KBase model GCF_000026125.1, a genome-scale metabolic model of Herminiimonas arsenicoxydans. It holds 14 reactions and 9 genes.
The model file names no subsystems; reactions are grouped by the subsystem or pathway that their identifiers have in BiGG, VMH, KEGG or MetaCyc, so a group may be only a fragment of its pathway.

reaction | equation | compartment | EC | gene rule | PMID
rxn00527_c0: L-Tyrosine:2-oxoglutarate aminotransferase | 2-Oxoglutarate + L-Tyrosine <=> L-Glutamate + p-hydroxyphenylpyruvate | cytosol | 2.6.1.1, 2.6.1.5, 2.6.1.57 | HEAR_RS07840 and HEAR_RS11980 | -
rxn00966_c0: chorismate pyruvate-lyase (4-hydroxybenzoate-forming) | Chorismate => Pyruvate + 4-Hydroxybenzoate | cytosol | 4.1.3.40 | HEAR_RS12830 | -
rxn05034_c0: solanesyl-diphosphate:4-hydroxybenzoate nonaprenyltransferase | 4-Hydroxybenzoate + Solanesyl diphosphate <=> PPi + H+ + Nonaprenyl-4-hydroxybenzoate | cytosol | 2.5.1.39 | HEAR_RS01390 | -
rxn03893_c0: all-trans-octaprenyl-diphosphate:4-hydroxybenzoate 3-octaprenyltransferase | 4-Hydroxybenzoate + Farnesylfarnesylgeraniol => PPi + H+ + 3-Octaprenyl-4-hydroxybenzoate | cytosol | 2.5.1.-, 2.5.1.39 | HEAR_RS01390 | -
rxn03393_c0: 3-octaprenyl-4-hydroxybenzoate carboxy-lyase | H+ + 3-Octaprenyl-4-hydroxybenzoate => CO2 + 2-Octaprenylphenol | cytosol | 4.1.1.- | HEAR_RS04810 or HEAR_RS14080 | -
rxn03394_c0: rxn03394 | NADPH + O2 + H+ + 2-Octaprenylphenol => H2O + NADP + 2-Octaprenyl-6-hydroxyphenol | cytosol | 1.14.13.- | HEAR_RS13280 | -
rxn03395_c0: S-adenosyl-L-methionine:3-(all-trans-octaprenyl)benzene-1,2-diol 2-O-methyltransferase | S-Adenosyl-L-methionine + 2-Octaprenyl-6-hydroxyphenol <=> S-Adenosyl-homocysteine + H+ + 2-Octaprenyl-6-methoxyphenol | cytosol | 2.1.1.222 | HEAR_RS12010 | -
rxn11946_c0: 3-demethylubiquinone-9 3-o-methyltransferase | S-Adenosyl-L-methionine + 2-Octaprenyl-3-methyl-5-hydroxy-6-methoxy-1,4-benzoquinone <=> S-Adenosyl-homocysteine + H+ + Ubiquinone-8 | cytosol | 2.1.1.64 | HEAR_RS12010 | -
rxn02832_c0: (1R,6R)-6-hydroxy-2-succinylcyclohexa-2,4-diene-1-carboxylate hydrolyase (2-succinylbenzoate-forming) | SHCHC => H2O + Succinylbenzoate | cytosol | 4.2.1.113 | - | -
rxn02831_c0: O-Succinylbenzoate:CoA ligase (AMP-forming) | ATP + CoA + Succinylbenzoate => PPi + AMP + H+ + Succinylbenzoyl-CoA | cytosol | 6.2.1.26 | - | -
rxn02898_c0: O-Succinylbenzoyl-CoA 1,4-dihydroxy-2-naphthoate-lyase | Succinylbenzoyl-CoA => CoA + 1-4-Dihydroxy-2-naphthoate | cytosol | 4.1.3.36 | - | -
rxn01258_c0: Chorismate hydroxymutase | Chorismate => Isochorismate | cytosol | 5.4.4.2, 5.4.99.6 | - | -
rxn03397_c0 | S-Adenosyl-L-methionine + 2-Octaprenyl-6-methoxy-1,4-benzoquinone => S-Adenosyl-homocysteine + H+ + 2-Octaprenyl-3-methyl-6-methoxy-1,4-benzoquinone | cytosol | 2.1.1.201 | - | -
rxn04139_c0: 2-Octaprenyl-3-methyl-6-methoxy-1,4-benzoquinone ,NADPH2:oxygen oxidoreductase | NADPH + O2 + H+ + 2-Octaprenyl-3-methyl-6-methoxy-1,4-benzoquinone => H2O + NADP + 2-Octaprenyl-3-methyl-5-hydroxy-6-methoxy-1,4-benzoquinone | cytosol | 1.14.13.- | HEAR_RS00905 | -